AGORA2 Escherichia coli FRIK1996: Aminosugar metabolism
Organism: Escherichia coli FRIK1996
18 reactions and 29 genes.

1. N-Acetylneuraminate lyase (ACNML), EC 4.1.3.3
   N-acetylneuraminate -> N-acetyl-D-mannosamine + Pyruvate  (cytosol)
   Genes: (WP_000224714.1 or ECFRIK1996_RS05875) or (WP_000224714.1 or ECFRIK1996_RS05875)
   Rhea 23299; KEGG R01811; MetaNetX MNXR95296

2. N-Acetyl-D-Mannosamine Kinase (AMANK), EC 2.7.1.60
   N-acetyl-D-mannosamine + ATP -> N-acetyl-D-mannosamine 6-phosphate(2-) + ADP + H+  (cytosol)
   Genes: WP_000209030.1 or ECFRIK1996_RS05890
   Rhea 25256; KEGG R02705; MetaNetX MNXR95805

3. N-acetylmannosamine 6-phosphate epimerase (AMANAPEr), EC 5.1.3.9
   N-acetyl-D-mannosamine 6-phosphate(2-) <-> N-acetyl-D-glucosamine 6-phosphate(2-)  (cytosol)
   Genes: WP_001301938.1 or ECFRIK1996_RS05885
   MetaNetX MNXR81674

4. Phosphoacetylglucosamine Mutase (ACGAMPM), EC 5.4.2.3
   N-acetyl-D-glucosamine 6-phosphate(2-) <-> N-Acetyl-D-glucosamine 1-phosphate  (cytosol)
   Genes: ECFRIK1996_RS24365 or WP_000816471.1
   MetaNetX MNXR95250

5. UDP-N-Acetylglucosamine Diphosphorylase (UAGDP), EC 2.7.7.23
   N-Acetyl-D-glucosamine 1-phosphate + H+ + UTP -> Diphosphate + UDP-N-acetyl-alpha-D-glucosamine(2-)  (cytosol)
   Genes: 1005475.3.4676_5_4.peg
   MetaNetX MNXR105033

6. UDP-N-acetylglucosamine 2-epimerase (UAG2E), EC 5.1.3.14
   UDP-N-acetyl-alpha-D-glucosamine(2-) <-> UDP-N-acetyl-D-mannosamine  (cytosol)
   Genes: ECFRIK1996_RS02915
   MetaNetX MNXR55976

7. UDP-N-acetyl-D-mannosamine oxidoreductase (UACMAMO), EC 1.1.1.336
   H2O + 2 NAD+ + UDP-N-acetyl-D-mannosamine -> 3 H+ + 2 NADH + UDP-N-acetyl-D-mannosaminouronate  (cytosol)
   Genes: WP_000006621.1 or ECFRIK1996_RS02910
   MetaNetX MNXR55975

8. UDP-N-acetyl-D-glucosamine 2-epimerase (Hydrolysis) (UAG2EMA), EC 3.2.1.183, 5.1.3.14, 5.1.3.7
   H2O + UDP-N-acetyl-alpha-D-glucosamine(2-) <-> N-acetyl-D-mannosamine + H+ + UDP  (cytosol)
   Genes: ECFRIK1996_RS02915
   KEGG R00414; MetaNetX MNXR105025

9. N-Acetyl-D-mannosamine 6-phosphate hydrolase (AMAPH)
   N-acetyl-D-mannosamine + phosphate <-> N-acetyl-D-mannosamine 6-phosphate(2-) + H2O  (cytosol)
   Genes: WP_001302045.1

10. UDP-N-Acetylglucosamine 4-Epimerase (UAG4E), EC 5.1.3.7
   UDP-N-acetyl-alpha-D-glucosamine(2-) <-> UDP-N-acetyl-D-galactosamine(2-)  (cytosol)
   Genes: ECFRIK1996_RS20415 or (WP_001265443.1 or ECFRIK1996_RS11795 or ECFRIK1996_RS20415)
   MetaNetX MNXR55978

11. UDP-N-acetylglucosamine acyltransferase (UAGAAT), EC 2.3.1.129
   (R)-3-Hydroxytetradecanoyl-[acyl-carrier protein] + UDP-N-acetyl-alpha-D-glucosamine(2-) <-> acyl carrier protein + UDP-3-O-(3-hydroxytetradecanoyl)-N-acetylglucosamine  (cytosol)
   Genes: WP_000565963.1 or ECFRIK1996_RS23420
   MetaNetX MNXR38095

12. UDP-N-acetylglucosamine 1-carboxyvinyltransferase (EC 2.5.1.7) (UAGCVT_r)
   Phosphoenolpyruvate + UDP-N-acetyl-alpha-D-glucosamine(2-) <-> phosphate + UDP-N-acetyl-3-O-(1-carboxyvinyl)-D-glucosamine  (cytosol)
   Genes: WP_000357265.1 or ECFRIK1996_RS06020
   MetaNetX MNXR55980

13. N-Acetylglucosamine-6-Phosphate Deacetylase (AGDC), EC 3.5.1.25
   N-acetyl-D-glucosamine 6-phosphate(2-) + H2O -> Acetate + D-Glucosamine 6-phosphate  (cytosol)
   Genes: WP_000271153.1 or ECFRIK1996_RS20835 or WP_001301829.1
   Rhea 22939; KEGG R02059; MetaNetX MNXR95528

14. Glucosamine-6-Phosphate Deaminase (G6PDA), EC 3.5.99.6
   D-Glucosamine 6-phosphate + H2O -> D-Fructose 6-phosphate + Ammonium  (cytosol)
   Genes: WP_001237072.1 or ECFRIK1996_RS20830
   Rhea 12175; KEGG R00765; MetaNetX MNXR99905

15. Glutamine-Fructose-6-Phosphate Transaminase (GF6PTA), EC 2.6.1.16
   D-Fructose 6-phosphate + L-glutamine -> D-Glucosamine 6-phosphate + L-glutamate  (cytosol)
   Genes: 1005475.3.4675.peg
   MetaNetX MNXR100107

16. Hexosaminidase (AHEXASE3), EC 3.2.1.52
   N,N-diacetylchitobiose + H2O <-> 2 N-acetyl-D-glucosamine  (cytosol)
   Genes: WP_000529292.1
   MetaNetX MNXR5635

17. UDPglucosamine 4-epimerase (G4E)
   UDP-glucosamine <-> UDP-galactosamine  (cytosol)
   Genes: WP_001265443.1 or ECFRIK1996_RS11795 or ECFRIK1996_RS20415

18. Hexokinase (D-Glucosamine:ATP) (HEX10), EC 2.7.1.1, 2.7.1.8
   ATP + D-Glucosamine -> ADP + D-Glucosamine 6-phosphate + H+  (cytosol)
   Genes: ECFRIK1996_RS10810 or WP_001208146.1
   Rhea 10951; KEGG R01961; MetaNetX MNXR100613

Genes: ECFRIK1996_RS24365, WP_000816471.1, WP_000224714.1, ECFRIK1996_RS05875, WP_000271153.1, ECFRIK1996_RS20835, WP_001301829.1, WP_000529292.1, WP_001301938.1, ECFRIK1996_RS05885, WP_000209030.1, ECFRIK1996_RS05890, WP_001302045.1, WP_001265443.1, ECFRIK1996_RS11795, ECFRIK1996_RS20415, WP_001237072.1, ECFRIK1996_RS20830, 1005475.3.4675.peg, ECFRIK1996_RS10810, WP_001208146.1, WP_000006621.1, ECFRIK1996_RS02910, ECFRIK1996_RS02915, WP_000565963.1, ECFRIK1996_RS23420, WP_000357265.1, ECFRIK1996_RS06020, 1005475.3.4676_5_4.peg